One subsystem of Lactobacillus fermentum strain 279 (Tjmoutinho/Lactobacillus), a genome-scale metabolic model of Limosilactobacillus fermentum: 3 reactions and 3 genes.
The model file names no subsystems; reactions are grouped by the subsystem or pathway that their identifiers have in BiGG, VMH, KEGG or MetaCyc, so a group may be only a fragment of its pathway.

1. ATP:acetate phosphotransferase, EC 2.7.2.1, 2.7.2.15
   ATP + Acetate <-> ADP + Acetylphosphate  (cytosol)
   Genes: 1613_._165_._peg_._1808

2. acetyl-CoA:phosphate acetyltransferase, EC 2.3.1.8
   Phosphate + Acetyl-CoA <-> CoA + Acetylphosphate  (cytosol)
   Genes: 1613_._165_._peg_._222

3. L-arginine:taurine amidinotransferase, EC 2.1.4.1
   L-Arginine + Taurine <-> Ornithine + Taurocyamine  (cytosol)
   Genes: 1613_._165_._peg_._311

Genes: 1613_._165_._peg_._1808, 1613_._165_._peg_._311, 1613_._165_._peg_._222

Subsystem: Taurine and hypotaurine metabolism